One subsystem of AGORA2 Bacteroides eggerthii 1 2 48FAA, a genome-scale metabolic model of Bacteroides eggerthii 1 2 48FAA, version 2.01: 10 reactions and 9 genes.

1. Erythrose 4-phosphate dehydrogenase, EC 1.2.1.72
   D-Erythrose 4-phosphate + H2O + NAD+ <=> 4-Phospho-D-erythronate + 2 H+ + NADH  (cytosol)
   Genes: 665953.3.peg.3959

2. Erythronate 4-phosphate (4per) dehydrogenase, EC 1.1.1.290
   4-Phospho-D-erythronate + NAD+ <=> H+ + NADH + 2-Oxo-3-hydroxy-4-phosphobutanoate  (cytosol)
   Genes: 665953.3.899_3.peg

3. O-Phospho-4-hydroxy-L-threonine:2-oxoglutarate aminotransferase, EC 2.6.1.52
   L-glutamate + 2-Oxo-3-hydroxy-4-phosphobutanoate <=> 2-Oxoglutarate + O-Phospho-4-hydroxy-L-threonine  (cytosol)
   Genes: 665953.3.2413.peg

4. 4-Hydroxy-L-threonine synthase, EC 4.2.3.1
   H2O + O-Phospho-4-hydroxy-L-threonine => 4-Hydroxy-L-threonine + phosphate  (cytosol)
   Genes: 665953.3.peg.1227

5. Pyridoxine 5-phosphate synthase, EC 2.6.99.2
   1-deoxy-D-xylulose 5-phosphate + NAD+ + O-Phospho-4-hydroxy-L-threonine => CO2 + 2 H2O + H+ + NADH + Pyridoxine 5-phosphate + phosphate  (cytosol)
   Genes: 665953.3.peg.2000

6. Pyridoxine 5-Phosphate Oxidase, EC 1.4.3.5
   O2 + Pyridoxine 5-phosphate => Hydrogen peroxide + Pyridoxal 5-phosphate  (cytosol)
   Genes: 665953.3.607.peg

7. pyridoxine 5-phosphate oxidase (anaerboic, EC 1.4.3.5
   NAD+ + Pyridoxine 5-phosphate => H+ + NADH + Pyridoxal 5-phosphate  (cytosol)
   Genes: 665953.3.peg.607

8. NAD-dependent threonine 4-phosphate dehydrogenase, EC 1.1.1.262
   NAD+ + O-Phospho-4-hydroxy-L-threonine <=> 2-Amino-3-oxo-4-phosphonooxybutyrate + H+ + NADH  (cytosol)
   Genes: 665953.3.2224_6.peg

9. pyridoxine 5-phosphate synthase, EC 2.6.99.2
   3-Amino-2-oxopropyl phosphate + 1-deoxy-D-xylulose 5-phosphate => 2 H2O + H+ + Pyridoxine 5-phosphate + phosphate  (cytosol)
   Genes: 665953.3.2000.peg

10. Pyridoxamine 5-Phosphate Oxidase, EC 1.4.3.5
   H2O + O2 + Pyridoxamine 5-phosphate => Hydrogen peroxide + Ammonium + Pyridoxal 5-phosphate  (cytosol)
   Genes: 665953.3.peg.607

Subsystem: Vitamin B6 metabolism